bin62.mdl (vicru93/Community-scale-metabolic-modelling-in-AD): Cell Envelope Biosynthesis
Organism: an organism or community that the file does not name
8 reactions and 9 genes.
The model file names no subsystems; reactions are grouped by the subsystem or pathway that their identifiers have in BiGG, VMH, KEGG or MetaCyc, so a group may be only a fragment of its pathway.

reaction | equation | compartment | EC | gene rule | PMID
acyl-[acyl-carrier-protein] synthetase  (n-C16:1) | ATP + ACP + hexadecenoate → PPi + AMP + 2 H+ + Hexadecenoyl-ACP | cytosol | 6.2.1.20 | bin62.fa_assembly.RAST.CDS.152 and bin62.fa_assembly.RAST.CDS.1634 and bin62.fa_assembly.RAST.CDS.1634_mRNA and bin62.fa_assembly.RAST.CDS.152_mRNA | -
UDP-N-acetyl-D-mannosaminuronic acid transferase | Undecaprenyl diphospho N-acetyl-glucosamine + UDP-N-acetyl-D-mannosaminouronate ⇌ UDP + Undecaprenyl-diphospho-N-acetylglucosamine-N-acetylmannosaminuronate | cytosol | - | bin62.fa_assembly.RAST.CDS.526 and bin62.fa_assembly.RAST.CDS.526_mRNA | -
3-hydroxyacyl-[acyl-carrier-protein] dehydratase (n-C12:1) | (R)-3-hydroxy-cis-dodec-5-enoyl-[acyl-carrier protein] ⇌ H2O + trans-3-cis-5-dodecenoyl-[acyl-carrier protein] | cytosol | 4.2.1.61 | bin62.fa_assembly.RAST.CDS.157 and bin62.fa_assembly.RAST.CDS.157_mRNA | -
laurate-[acyl-carrier-protein] ligase | ATP + ddca + ACP → PPi + AMP + H+ + Dodecanoyl-ACP | cytosol | 6.2.1.20 | bin62.fa_assembly.RAST.CDS.152 and bin62.fa_assembly.RAST.CDS.1634 and bin62.fa_assembly.RAST.CDS.1634_mRNA and bin62.fa_assembly.RAST.CDS.152_mRNA | -
3-hydroxyacyl-[acyl-carrier-protein] dehydratase (n-C18:0) | R-3-Hydroxyoctadecanoyl-acyl-carrierprotein- ⇌ H2O + trans-octadec-2-enoyl-[acyl-carrier protein] | cytosol | 4.2.1.61 | bin62.fa_assembly.RAST.CDS.157 and bin62.fa_assembly.RAST.CDS.157_mRNA | -
enoyl-[acyl-carrier-protein] reductase (NADH) (n-C18:0) | NADH + H+ + trans-octadec-2-enoyl-[acyl-carrier protein] ⇌ NAD + Octadecanoyl-ACP | cytosol | 1.3.1.9 | bin62.fa_assembly.RAST.CDS.153 | -
acyl-[acyl-carrier-protein] synthetase  (n-C14:1) | ATP + ACP + tetradecenoate → PPi + AMP + 2 H+ + Tetradecenoyl-ACP | cytosol | 6.2.1.20 | bin62.fa_assembly.RAST.CDS.152 and bin62.fa_assembly.RAST.CDS.1634 and bin62.fa_assembly.RAST.CDS.1634_mRNA and bin62.fa_assembly.RAST.CDS.152_mRNA | -
3-hydroxyacyl-[acyl-carrier-protein] dehydratase (n-C14:1) | (R)-3-hydroxy-cis-myristol-7-eoyl-[acyl-carrier protein] ⇌ H2O + trans-3-cis-7-myristoleoyl-[acyl-carrier protein] | cytosol | 4.2.1.61 | bin62.fa_assembly.RAST.CDS.157 and bin62.fa_assembly.RAST.CDS.157_mRNA | -